# Aminobenzoate degradation - Mycobacterium leprae Br4923
KEGG pathway mlb00627
Organism: Mycobacterium leprae Br4923 (Prokaryotes > Bacteria > Actinomycetota > Mycobacterium)
The steps and any description are KEGG's general ones. This genome's genes are matched to them by orthology.
Only part of this genome's gene assignments is listed here.
Class: Metabolism > Xenobiotics biodegradation and metabolism

Reactions:
* Crotonoyl-CoA => (S)-3-Hydroxybutanoyl-CoA. (S)-3-Hydroxybutanoyl-CoA <=> Crotonoyl-CoA + H2O (R03026, EC 4.2.1.17). Catalysed by enoyl-CoA hydratase: MLBr01241, MLBr01724, MLBr02402.
* Thiobenzamide => Thiobenzamide S-oxide. Thiobenzamide + Oxygen + NADPH + H+ <=> Thiobenzamide S-oxide + NADP+ + H2O (R07836, EC 1.14.13.-). Catalysed by monooxygenase: MLBr00065.
* Thiobenzamide S-oxide => Thiobenzamide S,S-dioxide. Thiobenzamide S-oxide + NADPH + H+ + Oxygen <=> Thiobenzamide S,S-dioxide + NADP+ + H2O (R07837, EC 1.14.13.-). Catalysed by monooxygenase: MLBr00065.
* Benzamide => Benzoate. Benzamide + H2O <=> Benzoate + Ammonia (R05590, EC 3.5.1.4). Catalysed by amidase: MLBr01596.
